One subsystem of Phenylobacterium-zucineum (paromita98/RECONSTRUCTION-OF-GENOME-SCALE-METABOLIC-MODEL), a genome-scale metabolic model of Phenylobacterium zucineum: 4 reactions.

- D-fructose-1,6-bisphosphate <=> Glycerone-phosphate + Glyceraldehyde3-phosphate in the cytosol. D-fructose-1,6-bisphosphate D-glyceraldehyde-3-phosphate-lyase (glycerone-phosphate-forming) (EC 4.1.2.13, 4.1.2.7), no gene assigned. KEGG R01068; MetaNetX MNXR99459.
- Sedoheptulose 1,7-bisphosphate <=> Glycerone-phosphate + D-Erythrose4-phosphate in the cytosol. Sedoheptulose 1,7-bisphosphate D-glyceraldehyde-3-phosphate-lyase (EC 4.1.2.13, 4.1.2.7), no gene assigned. KEGG R01829; MetaNetX MNXR99461.
- D-fructose-1-phosphate <=> Glycerone-phosphate + D-Glyceraldehyde in the cytosol. D-Fructose 1-phosphate D-glyceraldehyde-3-phosphate-lyase (EC 4.1.2.13, 4.1.2.7), no gene assigned. KEGG R02568; MetaNetX MNXR99460.
- 1,6-di-O-phosphonato-beta-D-fructofuranose <=> Glycerone-phosphate + Glyceraldehyde3-phosphate in the cytosol. beta-D-fructose-1,6-bisphosphate D-glyceraldehyde-3-phosphate-lyase (glycerone-phosphate-forming) (EC 4.1.2.13, 4.1.2.7), no gene assigned.

Subsystem: sedoheptulose bisphosphate bypass